One subsystem of HS (PaulineGHG/aucomana), a genome-scale metabolic model of an organism or community that the file does not name: 3 reactions.

1. L-Ascorbate:hydrogen-peroxide oxidoreductase
   2 L-ascorbate + hydrogen peroxide => L-ascorbate + dehydroascorbate + 2 H2O  (cytosol)

2. RXN-12869
   2 dehydroascorbate + dioxygen => 2 cyclic-2,3-O-oxalyl-L-threonate  (cytosol)

3. RXN-12872
   cyclic-2,3-O-oxalyl-L-threonate => cyclic- 3,4-O-oxalyl-L-threonate  (cytosol)

Subsystem: L-ascorbate degradation III